One subsystem of IAI1 (AuReMe/MeneVal), a genome-scale metabolic model of an organism or community that the file does not name: 4 reactions and 2 genes.

reaction | equation | compartment | EC | gene rule | PMID
RXN-17939 | a 5'-half-tRNA molecule with a 2',3'-cyclic phosphate end + H2O -> a 5' half-tRNA molecule with a 2' phosphate on its 3' end + H+ | cytosol | - | ECIAI1_0632 | -
RXN-17941 | a 5' half-tRNA molecule with a 2' phosphate on its 3' end + a 3' half-tRNA molecule with a phosphate on its 5' end + ATP -> a 2'-phospho-[ligated tRNA] + AMP + diphosphate | cytosol | - | ECIAI1_0632 | -
2'-phosphotransferase | a 2'-phospho-[ligated tRNA] + NAD+ -> a spliced tRNA + ADP ribose 1'',2''-cyclic phosphate + nicotinamide | cytosol | - | ECIAI1_4548 | -
RXN-17940 | ATP + a 3'-half-tRNA molecule with a 5'-OH end -> a 3' half-tRNA molecule with a phosphate on its 5' end + ADP + H+ | cytosol | - | ECIAI1_0632 | -

Genes: ECIAI1_4548, ECIAI1_0632

Subsystem: tRNA splicing I